Pathway: Arginine biosynthesis - Bacillus sp. LM 4-2
KEGG pathway balm00220
Organism: Bacillus sp. LM 4-2 (Prokaryotes > Bacteria > Bacilli > Bacillus)
Projected from a reference pathway through KEGG orthologs, so not all of it need apply to this organism.
Class: Metabolism > Amino acid metabolism

## Ornithine biosynthesis, glutamate => ornithine (module M00028, complete in this genome)
Step 1: L-Glutamate => N-Acetyl-L-glutamate. Acetyl-CoA + L-Glutamate <=> CoA + N-Acetyl-L-glutamate (R00259, EC 2.3.1.1). Catalysed by glutamate N-acetyltransferase / amino-acid N-acetyltransferase: BsLM_1170; N-acetylglutamate synthase: BsLM_2024.
Step 2: N-Acetyl-L-glutamate => N-Acetyl-L-glutamate 5-phosphate. ATP + N-Acetyl-L-glutamate <=> ADP + N-Acetyl-L-glutamate 5-phosphate (R02649, EC 2.7.2.8). Catalysed by acetylglutamate kinase: BsLM_1171.
Step 3: N-Acetyl-L-glutamate 5-phosphate => N-Acetyl-L-glutamate 5-semialdehyde. N-Acetyl-L-glutamate 5-semialdehyde + Orthophosphate + NADP+ <=> N-Acetyl-L-glutamate 5-phosphate + NADPH + H+ (R03443, EC 1.2.1.38). Catalysed by N-acetyl-gamma-glutamyl-phosphate reductase: BsLM_1169.
Step 4: N-Acetyl-L-glutamate 5-semialdehyde => N-Acetylornithine. N-Acetylornithine + 2-Oxoglutarate <=> N-Acetyl-L-glutamate 5-semialdehyde + L-Glutamate (R02283, EC 2.6.1.11). Catalysed by acetylornithine/N-succinyldiaminopimelate aminotransferase: BsLM_1172.
Step 5: N-Acetylornithine => L-Ornithine. N-Acetylornithine + H2O <=> Acetate + L-Ornithine (R00669, EC 3.5.1.16). Catalysed by acetylornithine deacetylase: BsLM_2097, BsLM_2673. Alternatively: N-Acetylornithine + L-Glutamate <=> L-Ornithine + N-Acetyl-L-glutamate (R02282, EC 2.3.1.35). Catalysed by glutamate N-acetyltransferase / amino-acid N-acetyltransferase: BsLM_1170.

## Arginine biosynthesis, ornithine => arginine (module M00844, complete in this genome)
Step 1: Carbamoyl phosphate + L-Ornithine => L-Citrulline. Carbamoyl phosphate + L-Ornithine <=> Orthophosphate + L-Citrulline (R01398, EC 2.1.3.3). Catalysed by ornithine carbamoyltransferase: BsLM_1175.
Step 2: L-Citrulline + L-Aspartate => N-(L-Arginino)succinate. ATP + L-Citrulline + L-Aspartate <=> AMP + Diphosphate + N-(L-Arginino)succinate (R01954, EC 6.3.4.5). Catalysed by argininosuccinate synthase: BsLM_2928.
Step 3: N-(L-Arginino)succinate => L-Arginine + Fumarate. N-(L-Arginino)succinate <=> Fumarate + L-Arginine (R01086, EC 4.3.2.1). Catalysed by argininosuccinate lyase: BsLM_2927.

## Ornithine-ammonia cycle (module M00978, partly present)
Step 1: Ammonia => L-Glutamine. ATP + L-Glutamate + Ammonia <=> ADP + Orthophosphate + L-Glutamine (R00253, EC 6.3.1.2). Catalysed by glutamine synthetase: BsLM_1846.
Step 2: L-Glutamine => Carbamoyl phosphate. 2 ATP + L-Glutamine + HCO3- + H2O <=> 2 ADP + Orthophosphate + L-Glutamate + Carbamoyl phosphate (R00575, EC 6.3.5.5). Catalysed by carbamoyl-phosphate synthase large subunit: BsLM_1174, BsLM_1650; carbamoyl-phosphate synthase small subunit: BsLM_1173, BsLM_1649.
Step 3: Carbamoyl phosphate => L-Citrulline. Reaction R01398 (BsLM_1175), as in step 1 of module M00844.
Step 4: L-Citrulline => N-(L-Arginino)succinate. Reaction R01954 (BsLM_2928), as in step 2 of module M00844.
Step 5: N-(L-Arginino)succinate => L-Arginine. Reaction R01086 (BsLM_2927), as in step 3 of module M00844.
Step 6: L-Arginine => CO2 + Ammonia. Reaction R13308. No gene is listed for this step.

## Further reactions
N-Acetyl-L-citrulline => L-Citrulline. N-Acetyl-L-citrulline + H2O <=> Acetate + L-Citrulline (R09107, EC 3.5.1.16). Catalysed by acetylornithine deacetylase: BsLM_2097, BsLM_2673.
L-Arginine => L-Ornithine + Urea. L-Arginine + H2O <=> L-Ornithine + Urea (R00551, EC 3.5.3.1). Catalysed by arginase: BsLM_4075.
L-Glutamate <=> Ammonia. L-Glutamate + NAD+ + H2O <=> 2-Oxoglutarate + Ammonia + NADH + H+ (R00243, EC 1.4.1.2). Catalysed by glutamate dehydrogenase: BsLM_3811, BsLM_2242.
L-Arginine <=> L-Citrulline. 2 L-Arginine + 3 Reduced flavodoxin + 4 Oxygen <=> 2 L-Citrulline + 2 Nitric oxide + 3 Oxidized flavodoxin + 4 H2O (R11711, EC 1.14.14.47). Catalysed by nitric-oxide synthase, bacterial: BsLM_0801.
L-Glutamine => Ammonia. L-Glutamine + H2O <=> L-Glutamate + Ammonia (R00256, EC 3.5.1.2, 6.3.5.5). Catalysed by glutaminase: BsLM_0249, BsLM_1578; carbamoyl-phosphate synthase large subunit: BsLM_1174, BsLM_1650; carbamoyl-phosphate synthase small subunit: BsLM_1173, BsLM_1649; phosphoribosylformylglycinamidine synthase subunit PurQ / glutaminase: BsLM_0678.
Urea => Ammonia + HCO3-. Urea + 2 H2O <=> HCO3- + 2 Ammonia (R13420, EC 3.5.1.5). Catalysed by urease subunit alpha: BsLM_3687; urease subunit beta: BsLM_3688; urease subunit gamma: BsLM_3689.
2-Oxoglutarate => L-Glutamate. L-Aspartate + 2-Oxoglutarate <=> Oxaloacetate + L-Glutamate (R00355, EC 2.6.1.1). Catalysed by aspartate aminotransferase: BsLM_2180; aspartate aminotransferase: BsLM_0997.

## Modules complete in this genome
Ornithine biosynthesis, glutamate => ornithine (M00028)
Arginine biosynthesis, ornithine => arginine (M00844)
